Phospholipid Biosynthesis CL(10:0/15:0/10:0/15:0) (SMP0552770)

Organism: Tannerella forsythia
Category: Metabolite Pathway / Metabolic
Propagated by homology from SMP0001764

Summary
Phospholipids are membrane components in E. coli. The major phospholipids of E. coli are phosphatidylethanolamine, phosphatidylglycerol, and cardiolipin. All phospholipids contain sn-glycerol-3-phosphate esterified with fatty acids at the sn-1 and sn-2 positions. The reaction starts from a glycerone phosphate (dihydroxyacetone phosphate) produced in glycolysis. The glycerone phosphate is transformed into an sn-glycerol 3-phosphate (glycerol 3 phosphate) by NADPH-driven glycerol-3-phosphate dehydrogenase. sn-Glycerol 3-phosphate is transformed to a 1-acyl-sn-glycerol 3-phosphate (lysophosphatidic acid). This can be achieved by an sn-glycerol-3-phosphate acyltransferase that interacts either with a long-chain acyl-CoA or with an acyl-[acp]. The 1-acyl-sn-glycerol 3-phosphate is transformed into a 1,2-diacyl-sn-glycerol 3-phosphate (phosphatidic acid) through a 1-acylglycerol-3-phosphate O-acyltransferase. This compound is then converted into a CPD-diacylglycerol through a CTP phosphatidate cytididyltransferase. CPD-diacylglycerol can be transformed either into an L-1-phosphatidylserine or an L-1-phosphatidylglycerol-phosphate through a phosphatidylserine synthase or a phosphatidylglycerophosphate synthase, respectively. The L-1-phosphatidylserine transforms into L-1-phosphatidylethanolamine through a phosphatidylserine decarboxylase. On the other hand, L-1-phosphatidylglycerol-phosphate gets transformed into an L-1-phosphatidyl-glycerol through a phosphatidylglycerophosphatase. These 2 products combine to produce a cardiolipin and an ethanolamine. The L-1 phosphatidyl-glycerol can also interact with cardiolipin synthase resulting in a glycerol and a cardiolipin.